ARGININE AND PROLINE METABOLISM in an organism or community that the file does not name
Subsystem of iCHO_K1_published (KontoravdiLab/Bilevel-strain-design), a genome-scale metabolic model of an organism or community that the file does not name. It holds 28 reactions and 15 genes.

reaction | equation | compartment | EC | gene rule | PMID
ADMDC: adenosylmethionine decarboxylase | S-Adenosyl-L-methionine + H+ -> S-Adenosylmethioninamine + CO2 | cytosol | 4.1.1.50 | 100774596 | -
ARGDCm: arginine decarboxylase (m) | L-argininium(1+) + H+ -> agmatinium(2+) + CO2 | mitochondria | 4.1.1.19 | - | -
G5SADr: L-glutamate 5-semialdehyde dehydratase, reversible | L-Glutamate 5-semialdehyde <-> 1-Pyrroline-5-carboxylate + H2O + H+ | cytosol | - | none (spontaneous) | -
P5CR: pyrroline-5-carboxylate reductase | 1-Pyrroline-5-carboxylate + 2 H+ + NADPH(-4) -> NADP(-3) + L-proline | cytosol | 1.5.1.2 | 100758600 | -
r0617: trans-4-Hydroxy-L-proline:NADP+ 5-oxidoreductase Arginine and proline metabolism EC:1.5.1.2 | trans-4-hydroxy-L-proline + NADP(-3) <-> (3R,5S)-1-pyrroline-3-hydroxy-5-carboxylate + 2 H+ + NADPH(-4) | cytosol | - | - | -
r0615: trans-4-Hydroxy-L-proline:NAD+ 5-oxidoreductase Arginine and proline metabolism EC:1.5.1.2 | trans-4-hydroxy-L-proline + NAD(1-) <-> (3R,5S)-1-pyrroline-3-hydroxy-5-carboxylate + 2 H+ + NADH(2-) | cytosol | - | - | -
NOS1: Nitric Oxide Synthase (intermediate forming) | L-argininium(1+) + H+ + NADPH(-4) + O2 -> H2O + NADP(-3) + N-(omega)-Hydroxyarginine | cytosol | 1.14.13.39 | 100758127 or 100760062 or 100769961 | -
NOS2: Nitric Oxide Synthase (NO forming) | NADPH(-4) + 2 N-(omega)-Hydroxyarginine + 2 O2 -> 2 L-citrulline + 2 H2O + H+ + NADP(-3) + 2 Nitric oxide | cytosol | 1.14.13.39 | 100769961 or 100758127 or 100760062 | -
PROD2: Proline dehydrogenase | FAD + L-proline -> 1-Pyrroline-5-carboxylate + FADH2 + H+ | cytosol | 1.5.-.-, 1.5.99.8 | - | -
G5SADrm: L-glutamate 5-semialdehyde dehydratase, reversible, mitochondrial | L-Glutamate 5-semialdehyde <-> 1-Pyrroline-5-carboxylate + H2O + H+ | mitochondria | - | none (spontaneous) | -
P5CRm: pyrroline-5-carboxylate reductase (m) | 1-Pyrroline-5-carboxylate + 2 H+ + NADPH(-4) -> NADP(-3) + L-proline | mitochondria | 1.5.1.2 | 100767919 | -
HPROym: trans-4-Hydroxy-L-proline:NAD+ 5-oxidoreductase Arginine and proline metabolism EC:1.5.1.2 | trans-4-hydroxy-L-proline + NADP(-3) <-> (3R,5S)-1-pyrroline-3-hydroxy-5-carboxylate + 2 H+ + NADPH(-4) | mitochondria | 1.5.1.12, 1.5.1.2 | 100767919 or 100751666 | -
HPROxm: trans-4-Hydroxy-L-proline:NAD+ 5-oxidoreductase Arginine and proline metabolism EC:1.5.1.2 | trans-4-hydroxy-L-proline + NAD(1-) <-> (3R,5S)-1-pyrroline-3-hydroxy-5-carboxylate + 2 H+ + NADH(2-) | mitochondria | 1.5.1.12, 1.5.1.2 | 100767919 or 100751666 | -
PHCHGSm: L-1-Pyrroline-3-hydroxy-5-carboxylate spontaneous conversion to L-4-Hydroxyglutamate semialdehyde, mitochondrial | (3R,5S)-1-pyrroline-3-hydroxy-5-carboxylate + H2O + H+ <-> L-4-hydroxyglutamic semialdehyde | mitochondria | - | none (spontaneous) | -
4HGLSDm: L-4-hydroxyglutamate semialdehyde dehydrogenase, mitochondrial | L-4-hydroxyglutamic semialdehyde + H2O + NAD(1-) <-> erythro-4-hydroxy-L-glutamate(1-) + 2 H+ + NADH(2-) | mitochondria | 1.2.1, 1.2.1.88 | 100764994 | -
EHGLAT2m: L-erythro-4-Hydroxyglutamate:2-oxoglutarate aminotransferase 2, mitochondrial | erythro-4-hydroxy-L-glutamate(1-) + Oxaloacetate -> 4-hydroxy-2-oxoglutarate(2-) + L-aspartate(1-) | mitochondria | - | 100762838 | -
DDPGAm: 2-dehydro-3-deoxy-phosphogluconate aldolase, mitochondrial | 4-hydroxy-2-oxoglutarate(2-) <-> Glyoxylate; oxoethanoate + pyruvate | mitochondria | 4.1.3.16, 4.1.3.42 | 100759109 | -
EHGLATm: L-erythro-4-Hydroxyglutamate:2-oxoglutarate aminotransferase, mitochondrial | 2-Oxoglutarate + erythro-4-hydroxy-L-glutamate(1-) -> 4-hydroxy-2-oxoglutarate(2-) + L-glutamate(1-) | mitochondria | 2.6.1.23 | 100762838 | -
r0686: L-1-Pyrroline-3-hydroxy-5-carboxylate:NADP+ oxidoreductase Arginine and proline metabolism EC:1.5.1.12 | (3R,5S)-1-pyrroline-3-hydroxy-5-carboxylate + 2 H2O + NADP(-3) <-> erythro-4-hydroxy-L-glutamate(1-) + H+ + NADPH(-4) | mitochondria | 1.2.1.88 | - | -
P5CRxm: pyrroline-5-carboxylate reductase (m) | 1-Pyrroline-5-carboxylate + 2 H+ + NADH(2-) -> NAD(1-) + L-proline | mitochondria | 1.5.1.2, 1.5.99.8 | 100767919 | -
PHCDm: L-1-pyrroline-3-hydroxy-5-carboxylate dehydrogenase | (3R,5S)-1-pyrroline-3-hydroxy-5-carboxylate + 2 H2O + NAD(1-) -> erythro-4-hydroxy-L-glutamate(1-) + H+ + NADH(2-) | mitochondria | 1.2.1.88, 1.5.1, 1.5.1.12 | 100764994 | -
MTAP: 5'-methylthioadenosine phosphorylase | 5-Methylthioadenosine + phosphate -> 5-S-Methylthio-5-deoxy-D-ribose 1-phosphate + adenine | cytosol | 2.4.2.28 | 100761485 | -
MTRI: 5-methylthioribose-1-phosphate isomerase | 5-S-Methylthio-5-deoxy-D-ribose 1-phosphate <-> 5-Methylthio-5-deoxy-D-ribulose 1-phosphate | cytosol | 5.3.1.23 | 100765916 | -
MDRPD: 5-Methylthio-5-deoxy-D-ribulose 1-phosphate dehydratase | 5-Methylthio-5-deoxy-D-ribulose 1-phosphate -> 2,3-diketo-5-methylthio-1-phosphopentane + H2O | cytosol | 4.2.1.109 | 100774834 | -
ARS_cho: ARS cho | 2,3-diketo-5-methylthio-1-phosphopentane + H2O -> 1,2-dihydroxy-5-(methylthio)pent-1-en-3-one + phosphate | cytosol | - | 100767312 | -
ARD1_cho: ARD1 cho | 1,2-dihydroxy-5-(methylthio)pent-1-en-3-one + O2 -> 2-keto-4-methylthiobutyrate + Formate + 2 H+ | cytosol | - | 100765075 | -
UNK3: 2-keto-4-methylthiobutyrate transamination | 2-keto-4-methylthiobutyrate + L-glutamate(1-) -> 2-Oxoglutarate + L-methionine | cytosol | 2.6.1.5, 2.6.1.57 | - | -
UNK2_cho: 2-keto-4-methylthiobutyrate transamination | 2-keto-4-methylthiobutyrate + L-glutamine + 2 H+ -> L-glutamate(1-) + L-methionine | cytosol | - | - | -